A KEGG organism pathway
Organism: Bibersteinia trehalosi USDA-ARS-USMARC-189 (Prokaryotes > Bacteria > other Gammaproteobacteria > Bibersteinia)
Genes are placed on KEGG's reference pathway by orthology. The organism may not use every step.

Reactions:
  Sulfite => Hydrogen sulfide. Hydrogen sulfide + 3 NADP+ + 3 H2O <=> Sulfite + 3 NADPH + 3 H+ (R00858, EC 1.8.1.2). Catalysed by sulfite reductase (NADPH) flavoprotein alpha-component: F543_10440.
  Hydrogen sulfide => L-Cysteine. O-Acetyl-L-serine + Hydrogen sulfide <=> L-Cysteine + Acetate (R00897, EC 2.5.1.47). Catalysed by cysteine synthase: F543_19670.
  Links Tetrathionate and Thiosulfate. Tetrathionate + 2 e- <=> 2 Thiosulfate (R10150). Catalysed by tetrathionate reductase subunit A: F543_15740; tetrathionate reductase subunit B: F543_15800; tetrathionate reductase subunit C: F543_15790.

The pathway described above: Sulfur cycle - Bibersteinia trehalosi USDA-ARS-USMARC-189
KEGG pathway btrh01320
Class: Pathway map

Sulfur is one of the six most common chemical elements CHNOPS that constitute living organisms. This map shows a biogeochemical cycle of sulfur compounds and how different microorganisms are responsible for chemical transformations under different environments including atmospheric, hydrospheric and lithospheric environments. Details of chemical reactions and responsible enzymes are shown in map00920 for Sulfur metabolism. Here chemical transformations are represented by KEGG modules, including sulfur reduction from elemental sulfur to hydrogen sulfide by sulfur-reducing bacteria and archaea, sulfide oxidation from hydrogen sulfide to elemental sulfur by sulfur-oxidizing phototrophs, sulfur oxidataion from thiosulfate to sulfate by sulfur-oxidizing chemotrophs, dissimilatory sulfate reduction by sulfate-reducing bacteria and archaea, and assimilatory sulfate reduction by both prokaryotes and eukaryotes excluding animals.

Modules complete in this genome:
  Cysteine biosynthesis, serine => cysteine (M00021)
